One subsystem of 39778.224 (emmamglass/Bacterial_Pathogens_GENRE_Database), a genome-scale metabolic model of Veillonella dispar: 8 reactions and 6 genes.
The model file names no subsystems; reactions are grouped by the subsystem or pathway that their identifiers have in BiGG, VMH, KEGG or MetaCyc, so a group may be only a fragment of its pathway.
Identifiers like vdn:NCTC11831_01287 are KEGG genes, often of other species, which seem to stand in for this genome's matching genes.

- 2 Acetyl-CoA <-> Acetoacetyl-CoA + CoA in the cytosol. Acetyl-Coa C-Acyltransferase, Putative / 3-Ketoacyl-Coa Thiolase, Putative (EC 2.3.1.9), encoded by vdn:NCTC11831_01287.
- FAD + Butyryl-CoA <-> Crotonyl-CoA + FADH2 in the cytosol. Butanoyl-CoA:oxygen 2-oxidoreductase (EC 1.3.3.6, 1.3.8.1, 1.3.99.-), encoded by ctc:CTC_01387 or dalk:DSCA_58830.
- H2O + Crotonyl-CoA <-> (S)-3-Hydroxybutyryl-CoA in the cytosol. Probable Enoyl-Coa Hydratase/Isomerase (EC 4.2.1.-, 4.2.1.17, 4.2.1.55), encoded by pir:VN12_13235.
- (2E)-Dodecenoyl-CoA + FADH2 -> Lauroyl-CoA + FAD in the cytosol. Lauroyl-CoA:(acceptor) 2,3-oxidoreductase (EC 1.3.3.6, 1.3.99.-, 1.3.99.13), encoded by dalk:DSCA_58830.
- (2E)-Octenoyl-CoA + FADH2 -> Octanoyl-CoA + FAD in the cytosol. Octanoyl-CoA:oxygen 2-oxidoreductase (EC 1.3.3.6, 1.3.99.-, 1.3.99.13), encoded by dalk:DSCA_58830.
- (2E)-Decenoyl-CoA + FADH2 -> Decanoyl-CoA + FAD in the cytosol. Decanoyl-CoA:(acceptor) 2,3-oxidoreductase (EC 1.3.3.6, 1.3.99.-, 1.3.99.13), encoded by dalk:DSCA_58830.
- 1-Alcohol + NAD <-> NADH + H+ + RCHO in the cytosol. primary_alcohol:NAD+ oxidoreductase (EC 1.1.1.1, 1.1.1.71), encoded by toc:Toce_0214.
- H2O + NAD + RCHO <-> Fatty acid + NADH + 2 H+ in the cytosol. Aldehyde:NAD+ oxidoreductase (EC 1.2.1.3, 1.2.1.5), encoded by vdn:NCTC11831_01493.

Subsystem: Fatty Acid Degradation